Glyoxylate and dicarboxylate metabolism in an organism or community that the file does not name
Subsystem of ModelinRefCondition_dhf_c (bgoli/cbmpy-dev), a genome-scale metabolic model of an organism or community that the file does not name. It holds 5 reactions.
The model file names no subsystems; reactions are grouped by the subsystem or pathway that their identifiers have in BiGG, VMH, KEGG or MetaCyc, so a group may be only a fragment of its pathway.

reaction | equation | compartment | EC | gene rule | PMID
2-dehydro-3-deoxy-phosphogluconate aldolase | 4-Hydroxy-2-oxoglutarate <-> Pyruvate + Glyoxylate | cytosol | 4.1.3.16, 4.1.3.42 | - | -
serine-glyoxilate aminotransferase | Glyoxylate + L-Serine <-> Glycine + Hydroxypyruvate | cytosol | 2.6.1.45 | - | -
glyoxylate dehydrogenase | O2 + H2O + Glyoxylate <-> H+ + Hydrogen peroxide + Oxalate | cytosol | 1.2.3.5 | - | -
Glycolate oxidase | O2 + Glycolate -> Hydrogen peroxide + Glyoxylate | cytosol | 1.1.3.15 | - | -
Formate Dehydrogenase (ferrocytochrome c6) (periplasm) | 2 Ferricytochrome c6 [periplasm] + Formate [cytosol] -> H+ [cytosol] + CO2 [cytosol] + 2 Ferrocytochrome c6 [periplasm] | several | - | - | -